2702.348 (emmamglass/Gardnerella_Pangenome): Pyrimidine metabolism
Organism: Gardnerella vaginalis
49 reactions and 65 genes.
The model file names no subsystems; reactions are grouped by the subsystem or pathway that their identifiers have in BiGG, VMH, KEGG or MetaCyc, so a group may be only a fragment of its pathway.
Gene identifiers with a prefix, such as caph:CGC49_00920, appear to be sequence matches in KEGG and can belong to other species.

1. Deoxycytidine Triphosphate:Dna Deoxynucleotidyltransferase (Dna-Directed), EC 2.7.7.7
   PPi => dCTP  (cytosol)
   Genes: caph:CGC49_00920 or mesp:C1M53_11155 or kbs:EPA93_43445 or lrr:N134_03545 or lrr:N134_04405 or gmo:NCTC11323_00937 or lre:Lreu_0402 or sphd:HY78_02190 or lre:Lreu_0694 or mcun:NCTC10297_01578 or fbr:FBFL15_1570 or thep:DYI95_000120 or cau:Caur_1621 or lrr:N134_06975 or lre:Lreu_0326 or lrr:N134_00010 or lrt:LRI_1606

2. Dcdp Phosphotransferase, EC 2.7.4.6
   dCDP + ATP <=> ADP + dCTP  (cytosol)
   Genes: lor:AYI71_00865

3. Deoxythymidine Triphosphate:Dna Deoxynucleotidyltransferase (Dna-Directed), EC 2.7.7.7
   PPi => TTP  (cytosol)
   Genes: caph:CGC49_00920 or mesp:C1M53_11155 or kbs:EPA93_43445 or lrr:N134_03545 or lrr:N134_04405 or gmo:NCTC11323_00937 or lre:Lreu_0402 or sphd:HY78_02190 or lre:Lreu_0694 or mcun:NCTC10297_01578 or fbr:FBFL15_1570 or thep:DYI95_000120 or cau:Caur_1621 or lrr:N134_06975 or lre:Lreu_0326 or lrr:N134_00010 or lrt:LRI_1606

4. Dtdp Phosphotransferase, EC 2.7.4.6
   ATP + dTDP <=> ADP + TTP  (cytosol)
   Genes: lor:AYI71_00865

5. CARBPSYN-RXN, EC 6.3.5.5
   H2CO3 + H2O + 2 ATP + L-Glutamine => Carbamoylphosphate + 2 ADP + Phosphate + L-Glutamate + 2 H+  (cytosol)
   Genes: lrt:LRI_1037 or haxi:HAALTHF_04080n or lrt:LRI_1036

6. ASPCARBTRANS-RXN, EC 2.1.3.2
   L-Aspartate + Carbamoylphosphate => Phosphate + H+ + N-Carbamoyl-L-aspartate  (cytosol)
   Genes: lor:AYI71_00940

7. Dihydroorotase, EC 3.5.2.3
   N-Carbamoyl-L-aspartate + H+ <=> S-Dihydroorotate + H2O  (cytosol)
   Genes: lmu:LBLM1_07480

8. Dihydroorotate Dehydrogenase (Ambiguous), EC 1.3.3.1, 1.3.98.1
   O2 + S-Dihydroorotate => H2O2 + Orotate  (cytosol)
   Genes: lagl:BEN83_03670

9. OPRT, EC 2.4.2.10
   Orotidylic acid + PPi + H+ <=> Orotate + PRPP  (cytosol)
   Genes: lrt:LRI_1831 or acou:A5CBH24_14940

10. UMP diphosphorylase, EC 2.4.2.9
   Uracil + PRPP => PPi + H+ + UMP  (cytosol)
   Genes: lrf:LAR_0068 or lor:AYI71_15855

11. Rxnqt-4150, EC 3.1.3.5
   UMP + H2O => Uridine + Phosphate  (cytosol)
   Genes: bana:BARAN1_0251 or ibu:IB211_02952c

12. Ump Kinase, EC 2.7.4.14, 2.7.4.22, 2.7.4.4
   ATP + H+ + UMP <=> ADP + UDP  (cytosol)
   Genes: lre:Lreu_0686 or lru:HMPREF0538_22018

13. 5'-Nucleotidase (Dcmp), EC 3.1.3.-, 3.1.3.5
   dCMP + H2O => Deoxycytidine + Phosphate  (cytosol)
   Genes: bana:BARAN1_0251 or ibu:IB211_02952c

14. Cytidine-5'-Monophosphate Phosphohydrolase, EC 3.1.3.5, 3.1.3.91
   CMP + H2O => Cytidine + Phosphate  (cytosol)
   Genes: bana:BARAN1_0251 or ibu:IB211_02952c

15. ATP:UDP phosphotransferase, EC 2.7.4.6
   ATP + UDP <=> UTP + ADP  (cytosol)
   Genes: lor:AYI71_00865

16. CTP synthase, EC 6.3.4.2
   H2O + ATP + L-Glutamine + UTP => ADP + Phosphate + L-Glutamate + CTP + 2 H+  (cytosol)
   Genes: lre:Lreu_0230

17. ATP:CDP phosphotransferase, EC 2.7.4.6
   CDP + ATP <=> ADP + CTP  (cytosol)
   Genes: lor:AYI71_00865

18. Utp:Ammonia Ligase (Adp-Forming), EC 6.3.4.2
   ATP + NH3 + UTP => ADP + Phosphate + CTP + 2 H+  (cytosol)
   Genes: lre:Lreu_0230

19. Atp:2'-Deoxy-5-Hydroxymethylcytidine-5'-Diphosphate Phosphotransferase, EC 2.7.4.6
   2'-Deoxy-5-hydroxymethylcytidine-5'-diphosphate + ATP <=> 2'-Deoxy-5-hydroxymethylcytidine-5'-triphosphate + ADP  (cytosol)
   Genes: lor:AYI71_00865

20. 5-Methylcytosine aminohydrolase, EC 3.5.4.1
   5-Methylcytosine + H2O + H+ <=> Thymine + NH3  (cytosol)
   Genes: sfa:Sfla_2548 or lru:HMPREF0538_21437 or plen:EIM92_03360

21. P1,P4-Bis(5'-Uridyl)-Tetraphosphate Uridylohydrolase, EC 3.6.1.17
   UppppU + H2O => UTP + H+ + UMP  (cytosol)
   Genes: lor:AYI71_15225

22. UTP:RNA uridylyltransferase, EC 2.7.7.48, 2.7.7.52, 2.7.7.6
   PPi => UTP  (cytosol)
   Genes: lre:Lreu_1175 or lor:AYI71_05250 or coo:CCU_27490 or lre:Lreu_1457 or lru:HMPREF0538_20601 or lre:Lreu_1492

23. Ctp:Rna Cytidylyltransferase (Dna-Directed), EC 2.7.7.48, 2.7.7.6
   PPi => CTP  (cytosol)
   Genes: lre:Lreu_1175 or lor:AYI71_05250 or coo:CCU_27490 or lre:Lreu_1457 or lru:HMPREF0538_20601 or lre:Lreu_1492

24. ODCase, EC 4.1.1.23
   H+ + Orotidylic acid => CO2 + UMP  (cytosol)
   Genes: lmu:LBLM1_10625

25. Polyribonucleotide:Phosphate Uridylyltransferase, EC 2.7.7.8
   Phosphate => UDP  (cytosol)
   Genes: hpk:Hprae_0964

26. Polyribonucleotide:Phosphate Cytidylyltransferase, EC 2.7.7.8
   Phosphate => CDP  (cytosol)
   Genes: hpk:Hprae_0964

27. 2'-Deoxycytidine diphosphate:oxidized-thioredoxin 2'-oxidoreductase, EC 1.17.4.1
   CDP + trdrd <=> H2O + dCDP + trdox  (cytosol)
   Genes: lor:AYI71_04455 or lrt:LRI_1616 or jpo:G7058_09485

28. Cytidylate Kinase, EC 2.7.4.14, 2.7.4.25
   ATP + H+ + dCMP <=> ADP + dCDP  (cytosol)
   Genes: lru:HMPREF0538_22018

29. Thioredoxin Reductase (Nadph), EC 1.6.4.5, 1.8.1.9
   NADPH + H+ + trdox <=> NADP + trdrd  (cytosol)
   Genes: lrr:N134_01965 or tto:Thethe_00299 or mhad:B586_16720 or lrt:LRI_0841 or mcht:MCHIJ_41150 or cte:CT1512

30. 2'-Deoxyuridine 5'-diphosphate:oxidized-thioredoxin, EC 1.17.4.1
   UDP + trdrd <=> H2O + dUDP + trdox  (cytosol)
   Genes: lor:AYI71_04455 or lrt:LRI_1616 or jpo:G7058_09485

31. ATP:dUMP phosphotransferase, EC 2.7.4.4, 2.7.4.9
   dUMP + ATP + H+ <=> dUDP + ADP  (cytosol)
   Genes: lrr:N134_01745

32. Dudp Phosphotransferase, EC 2.7.4.6
   ATP + dUDP <=> ADP + dUTP  (cytosol)
   Genes: lor:AYI71_00865

33. Dutp Pyrophosphatase, EC 3.6.1.19, 3.6.1.23
   dUTP + H2O => PPi + 2 H+ + dUMP  (cytosol)
   Genes: mur:EQY75_08890 or lmu:LBLM1_02595 or ntr:B0W44_04475 or lrr:N134_01585 or lre:Lreu_0542

34. 5'-Nucleotidase (Dump), EC 3.1.3.5
   H2O + dUMP => Deoxyuridine + Phosphate  (cytosol)
   Genes: bana:BARAN1_0251 or ibu:IB211_02952c

35. ATP:deoxyuridine 5'-phosphotransferase, EC 2.7.1.21
   ATP + Deoxyuridine <=> ADP + H+ + dUMP  (cytosol)
   Genes: lre:Lreu_0451

36. 5,10-Methylenetetrahydrofolate:dUMP C-methyltransferase, EC 2.1.1.45
   5-10-Methylenetetrahydrofolate + dUMP => dTMP + Dihydrofolate  (cytosol)
   Genes: lor:AYI71_04170

37. Thymidylate Kinase, EC 2.7.4.12, 2.7.4.13, 2.7.4.9
   dTMP + ATP + H+ <=> dTDP + ADP  (cytosol)
   Genes: lrr:N134_01745

38. 5'-nucleotidase (dTMP), EC 3.1.3.35, 3.1.3.5
   H2O + dTMP => Thymidine + Phosphate  (cytosol)
   Genes: bana:BARAN1_0251 or ibu:IB211_02952c

39. ATP:thymidine 5'-phosphotransferase, EC 2.7.1.21
   Thymidine + ATP <=> dTMP + ADP + H+  (cytosol)
   Genes: lre:Lreu_0451

40. Dcmp Aminohydrolase, EC 3.5.4.12
   H2O + H+ + dCMP <=> NH3 + dUMP  (cytosol)
   Genes: lre:Lreu_0644

41. Cytidylate Kinase, EC 2.7.4.14, 2.7.4.25
   ATP + CMP + H+ <=> ADP + CDP  (cytosol)
   Genes: lru:HMPREF0538_22018

42. Beta-ureidopropionase, EC 3.5.1.6
   3-Ureidopropanoate + H2O + 2 H+ => CO2 + NH3 + beta-Alanine  (cytosol)
   Genes: rbn:RBXJA2T_00395

43. 3-Ureidoisobutyrate amidohydrolase, EC 3.5.1.6
   3-Ureidoisobutyrate + H2O + 2 H+ => L-3-Amino-isobutyrate + CO2 + NH3  (cytosol)
   Genes: rbn:RBXJA2T_00395

44. 2',3'-Cyclic UMP 3'-nucleotidohydrolase, EC 3.1.4.16
   2',3'-Cyclic UMP + H2O <=> 3'-UMP + H+  (cytosol)
   Genes: ibu:IB211_02952c

45. 3'-nucleotidase (3'-UMP), EC 3.1.3.6
   H2O + 3'-UMP => Phosphate + Uridine  (cytosol)
   Genes: ibu:IB211_02952c

46. 2',3'-Cyclic CMP 3'-nucleotidohydrolase, EC 3.1.4.16
   2',3'-Cyclic CMP + H2O <=> 3'-CMP + H+  (cytosol)
   Genes: ibu:IB211_02952c

47. 3'-nucleotidase (3'-cMP), EC 3.1.3.6
   H2O + 3'-CMP => Phosphate + Cytidine  (cytosol)
   Genes: ibu:IB211_02952c

48. Cytidine-5'-Monophosphate Phosphoribohydrolase, EC 3.2.2.10
   H2O + CMP <=> Cytosine + alpha-D-Ribose 5-phosphate  (cytosol)
   Genes: hde:HDEF_0153

49. Cytosine aminohydrolase, EC 3.5.4.1
   Cytosine + H2O + H+ => Uracil + NH3  (cytosol)
   Genes: sfa:Sfla_2548 or lru:HMPREF0538_21437 or plen:EIM92_03360